Butanoate metabolism in Ilumatobacter coccineum YM16-304
Subsystem of Path2Models BMID000000142181, a genome-scale metabolic model of Ilumatobacter coccineum YM16-304. It holds 14 reactions and 38 genes.
The model assigns no subsystems; reactions are grouped by the KEGG pathway of their KEGG reaction, so a group may be only a fragment of its pathway. Arrows are two-way because the pipeline did not curate directions.

1. (S)-3-Hydroxybutanoyl-CoA:NAD+ oxidoreductase (MNXR2899_i), EC 1.1.1.157, 1.1.1.211, 1.1.1.35
   H(+) + NADH(2-) + acetoacetyl-CoA(4-) <=> (S)-3-hydroxybutanoyl-CoA(4-) + NAD(+)  (intracellular)
   Genes: YM304_38840 or YM304_30610 or YM304_38120

2. (S)-3-Hydroxybutanoyl-CoA hydro-lyase (MNXR1863_i), EC 4.2.1.-, 4.2.1.116, 4.2.1.17, 4.2.1.55
   H2O + crotonoyl-CoA(4-) <=> (S)-3-hydroxybutanoyl-CoA(4-)  (intracellular)
   Genes: YM304_00960 or YM304_09570 or YM304_11240 or YM304_12250 or YM304_17110 or YM304_22660 or YM304_30720 or YM304_33510 or YM304_36910

3. (S)-3-Hydroxybutanoyl-CoA:NADP+ oxidoreductase (MNXR5688_i), EC 1.1.1.157, 1.1.1.35
   H(+) + acetoacetyl-CoA(4-) + NADPH <=> (S)-3-hydroxybutanoyl-CoA(4-) + NADP(+)  (intracellular)
   Genes: YM304_30610 or YM304_38120 or YM304_38840

4. Succinate-semialdehyde:NADP+ oxidoreductase (MNXR4910_i), EC 1.2.1.16, 1.2.1.79
   2 H(+) + succinate(2-) + NADPH <=> 4-oxobutanoate + H2O + NADP(+)  (intracellular)
   Genes: YM304_25600 or YM304_35970

5. Succinate-semialdehyde:NAD+ oxidoreductase (MNXR4909_i), EC 1.2.1.16, 1.2.1.24
   2 H(+) + NADH(2-) + succinate(2-) <=> 4-oxobutanoate + H2O + NAD(+)  (intracellular)
   Genes: YM304_25600 or YM304_35970

6. 4-aminobutanoate:2-oxoglutarate aminotransferase (MNXR30569_i), EC 2.6.1.19
   4-oxobutanoate + L-glutamate <=> 4-aminobutanoate + 2-oxoglutarate  (intracellular)
   Genes: YM304_02020 or YM304_14010

7. 4-aminobutyrate transaminase (pyruvate dependent) (MNXR22781_i), EC 2.6.1.-, 2.6.1.96
   4-oxobutanoate + L-alanine zwitterion <=> 4-aminobutanoate + pyruvate  (intracellular)
   Genes: YM304_02020 or YM304_14010

8. pyruvate:pyruvate acetaldehydetransferase (decarboxylating) (MNXR392_i), EC 2.2.1.6, 4.1.3.18
   H(+) + 2 pyruvate <=> CO(2) + 2-acetyllactate  (intracellular)
   Genes: YM304_11430 or YM304_11440

9. pyruvate:ferredoxin 2-oxidoreductase (CoA-acetylating) (MNXR56605_i), EC 1.2.7.-, 1.2.7.1
   H(+) + CO(2) + reduced ferredoxin + acetyl-CoA(4-) <=> CoA + oxidized ferredoxin + pyruvate  (intracellular)
   Genes: YM304_02850 or YM304_08490 or YM304_08510 or YM304_08520 or YM304_28810 or YM304_29660 or YM304_29840

10. Acetyl-CoA:formate C-acetyltransferase (MNXR4175_i), EC 1.97.1.4, 2.3.1.54
   CoA + pyruvate <=> acetyl-CoA(4-) + formate  (intracellular)
   Genes: YM304_02850 or YM304_08490 or YM304_08510 or YM304_08520 or YM304_28810 or YM304_29660 or YM304_29840

11. Acetyl-CoA:acetyl-CoA C-acetyltransferase (MNXR341_i), EC 2.3.1.16, 2.3.1.9
   CoA + acetoacetyl-CoA(4-) <=> 2 acetyl-CoA(4-)  (intracellular)
   Genes: YM304_01800 or YM304_10530 or YM304_12210 or YM304_13480 or YM304_15410 or YM304_32270 or YM304_37130

12. (S)-3-hydroxy-3-methylglutaryl-CoA acetoacetate-lyase (acetyl-CoA-forming) (MNXR2984_i), EC 4.1.3.4
   acetoacetate + acetyl-CoA(4-) <=> (3S)-3-hydroxy-3-methylglutaryl-CoA(5-)  (intracellular)
   Genes: YM304_14200 or YM304_39560

13. Acetoacetate:CoA ligase (AMP-forming) (MNXR302_i), EC 6.2.1.16
   diphosphate(3-) + acetoacetyl-CoA(4-) + AMP <=> CoA + acetoacetate + ATP  (intracellular)
   Genes: YM304_13080

14. Succinate:ubiquinone oxidoreductase (MNXR35686_i), EC 1.3.5.1
   succinate(2-) + Ubiquinone <=> Ubiquinol + fumarate(2-)  (intracellular)
   Genes: YM304_07470 or YM304_07480 or YM304_07490

Genes: YM304_38840, YM304_30610, YM304_38120, YM304_00960, YM304_09570, YM304_11240, YM304_12250, YM304_17110, YM304_22660, YM304_30720, YM304_33510, YM304_36910, YM304_01800, YM304_10530, YM304_12210, YM304_13480, YM304_15410, YM304_32270, YM304_37130, YM304_14200, YM304_39560, YM304_25600, YM304_35970, YM304_02020, YM304_14010, YM304_11430, YM304_11440, YM304_13080, YM304_02850, YM304_08490, YM304_08510, YM304_08520, YM304_28810, YM304_29660, YM304_29840, YM304_07470, YM304_07480, YM304_07490